One subsystem of Path2Models BMID000000140785, a genome-scale metabolic model of Methylotenera mobilis (strain JLW8 / ATCC BAA-1282 / DSM 17540): 23 reactions and 33 genes.
The model assigns no subsystems; reactions are grouped by the KEGG pathway of their KEGG reaction, so a group may be only a fragment of its pathway. Arrows are two-way because the pipeline did not curate directions.

1. ATP:L-aspartate 4-phosphotransferase, EC 2.7.2.4
   ATP + L-aspartate(1-) ⇌ 4-phosphonato-L-aspartic acid(2-) + ADP  (intracellular)
   Genes: Mmol_1906 or MetaCyc_GHCF_1374_MONOMER or MetaCyc_GHCF_1956_MONOMER

2. L-Aspartate-4-semialdehyde:NADP+ oxidoreductase (phosphorylating), EC 1.2.1.11
   H(+) + 4-phosphonato-L-aspartic acid(2-) + NADPH ⇌ L-aspartate 4-semialdehyde + NADP(+) + phosphate  (intracellular)
   Genes: Mmol_0975 or MetaCyc_GHCF_1005_MONOMER

3. L-Homoserine:NAD+ oxidoreductase, EC 1.1.1.3
   H(+) + NADH(2-) + L-aspartate 4-semialdehyde ⇌ L-homoserine zwitterion + NAD(+)  (intracellular)
   Genes: Mmol_1533

4. ATP:L-homoserine O-phosphotransferase, EC 2.7.1.39
   H(+) + O-phosphonato-L-homoserine(2-) + ADP ⇌ ATP + L-homoserine zwitterion  (intracellular)
   Genes: Mmol_0412 or MetaCyc_GHCF_427_MONOMER

5. L-homoserine:NADP+ oxidoreductase, EC 1.1.1.3
   H(+) + L-aspartate 4-semialdehyde + NADPH ⇌ L-homoserine zwitterion + NADP(+)  (intracellular)
   Genes: Mmol_1533 or MetaCyc_GHCF_1575_MONOMER

6. dihydrolipoylprotein:NAD+ oxidoreductase, EC 1.8.1.4
   H(+) + NADH(2-) + lipoylprotein ⇌ dihydrolipoylprotein + NAD(+)  (intracellular)
   Genes: Mmol_0656

7. S-aminomethyldihydrolipoylprotein:(6S)-tetrahydrofolate aminomethyltransferase (ammonia-forming), EC 2.1.2.10
   NH4(+) + dihydrolipoylprotein + (6R)-5,10-methylenetetrahydrofolate ⇌ (6S)-5,6,7,8-tetrahydrofolate + S(8)-aminomethyldihydrolipoylprotein  (intracellular)
   Genes: Mmol_1559

8. 5,10-Methylenetetrahydrofolate:glycine hydroxymethyltransferase, EC 2.1.2.1
   (6R)-5,10-methylenetetrahydrofolate + H2O + glycine ⇌ L-serine + (6S)-5,6,7,8-tetrahydrofolate  (intracellular)
   Genes: Mmol_1559 or MetaCyc_GHCF_1601_MONOMER

9. O-phospho-L-serine phosphohydrolase, EC 3.1.3.2, 3.1.3.26, 3.1.3.3, 3.1.3.8
   H2O + O-phospho-L-serine ⇌ L-serine + phosphate  (intracellular)
   Genes: Mmol_0675 or MetaCyc_GHCF_698_MONOMER

10. L-serine ammonia-lyase, EC 4.2.1.13, 4.3.1.15, 4.3.1.17, 4.3.1.19
   NH4(+) + pyruvate ⇌ L-serine  (intracellular)
   Genes: Mmol_0286

11. CDP-diacylglycerol:L-serine 3-phosphatidyltransferase, EC 2.7.8.8
   H(+) + CMP + 3-sn-phosphatidyl-L-serine ⇌ a CDP-diacylglycerol + L-serine  (intracellular)
   Genes: Mmol_1933 or MetaCyc_GHCF_1986_MONOMER

12. L-serine hydro-lyase [adding 1-C-(indol-3-yl)glycerol 3-phosphate; L-tryptophan and glyceraldehyde-3-phosphate-forming], EC 4.2.1.20
   H2O + D-glyceraldehyde 3-phosphate + L-tryptophan zwitterion ⇌ L-serine + (1S,2R)-1-C-(indol-3-yl)glycerol 3-phosphate(2-)  (intracellular)
   Genes: Mmol_0980 or Mmol_0981 or MetaCyc_GHCF_1010_MONOMER or MetaCyc_GHCF_1011_MONOMER

13. L-Serine:glyoxylate aminotransferase, EC 2.6.1.45
   L-serine + glyoxylate ⇌ glycine + 3-hydroxypyruvate  (intracellular)
   Genes: Mmol_1559

14. L-serine hydro-lyase (adding homocysteine; L-cystathionine-forming), EC 4.2.1.22
   H2O + L-cystathionine dizwitterion ⇌ homocysteine zwitterion + L-serine  (intracellular)
   Genes: MetaCyc_GHCF_728_MONOMER or MetaCyc_GHCF_824_MONOMER

15. Trimethylaminoacetate:L-homosysteine S-methyltransferase, EC 2.1.1.5
   homocysteine zwitterion + betaine ⇌ N,N-dimethylglycine zwitterion + L-methionine zwitterion  (intracellular)
   Genes: Mmol_0966 or Mmol_2286

16. 3-Phospho-D-glycerate:NAD+ 2-oxidoreductase, EC 1.1.1.95
   H(+) + NADH(2-) + 3-phospho-hydroxypyruvate ⇌ 3-phospho-D-glycerate + NAD(+)  (intracellular)

17. 2-Phospho-D-glycerate 2,3-phosphomutase, EC 5.4.2.1, 5.4.2.4
   3-phospho-D-glycerate ⇌ 2-phospho-D-glycerate  (intracellular)
   Genes: Mmol_0564 or MetaCyc_GHCF_581_MONOMER

18. L-threonine:NAD+ oxidoreductase, EC 1.1.1.103
   2 H(+) + NADH(2-) + L-2-amino-3-oxobutanoate ⇌ L-threonine zwitterion + NAD(+)  (intracellular)

19. L-threonine ammonia-lyase (2-oxobutanoate-forming), EC 4.3.1.19
   NH4(+) + 2-oxobutanoate ⇌ L-threonine zwitterion  (intracellular)
   Genes: Mmol_0286 or MetaCyc_GHCF_296_MONOMER

20. O-phospho-L-homoserine phosphate-lyase (adding water;L-threonine-forming), EC 4.2.3.1, 4.2.99.2
   O-phosphonato-L-homoserine(2-) + H2O ⇌ L-threonine zwitterion + phosphate  (intracellular)
   Genes: Mmol_1532 or MetaCyc_GHCF_1574_MONOMER

21. 3-Phosphoserine:2-oxoglutarate aminotransferase, EC 2.6.1.52
   2-oxoglutarate + O-phospho-L-serine ⇌ 3-phospho-hydroxypyruvate + L-glutamate  (intracellular)
   Genes: Mmol_0990 or MetaCyc_GHCF_1020_MONOMER

22. L-cystathionine cysteine-lyase (deaminating; 2-oxobutanoate-forming), EC 4.4.1.1
   H2O + L-cystathionine dizwitterion ⇌ NH4(+) + 2-oxobutanoate + L-cysteine zwitterion  (intracellular)
   Genes: MetaCyc_GHCF_1017_MONOMER

23. aminoacetone:oxygen oxidoreductase(deaminating), EC 1.4.3.21, 1.4.3.4
   NH4(+) + hydrogen peroxide + methylglyoxal ⇌ ammonioacetone + H2O + dioxygen  (intracellular)

Genes: Mmol_0564, MetaCyc_GHCF_581_MONOMER, Mmol_1906, MetaCyc_GHCF_1374_MONOMER, MetaCyc_GHCF_1956_MONOMER, Mmol_0990, MetaCyc_GHCF_1020_MONOMER, Mmol_0675, MetaCyc_GHCF_698_MONOMER, Mmol_1559, MetaCyc_GHCF_1601_MONOMER, Mmol_0286, MetaCyc_GHCF_296_MONOMER, Mmol_1532, MetaCyc_GHCF_1574_MONOMER, Mmol_0975, MetaCyc_GHCF_1005_MONOMER, Mmol_0412, MetaCyc_GHCF_427_MONOMER, Mmol_1533, MetaCyc_GHCF_1575_MONOMER, Mmol_0656, Mmol_1933, MetaCyc_GHCF_1986_MONOMER, Mmol_0980, Mmol_0981, MetaCyc_GHCF_1010_MONOMER, MetaCyc_GHCF_1011_MONOMER, Mmol_0966, Mmol_2286, MetaCyc_GHCF_1017_MONOMER, MetaCyc_GHCF_728_MONOMER, MetaCyc_GHCF_824_MONOMER

Subsystem: Glycine, serine and threonine metabolism